One subsystem of AGORA2 Streptococcus agalactiae GB00986, a genome-scale metabolic model of Streptococcus agalactiae GB00986, version 2.01: 3 reactions and 1 gene.

1. 3-Hydroxy-OPC4-CoA :NAD+ Oxidoreductase
   3-Hydroxy-OPC4-CoA + NAD+ <=> 3-Oxo-OPC4-CoA + H+ + NADH  (cytosol)
   Genes: SAG0376_RS117140

2. 3-Hydroxy-OPC6-CoA:NAD+ Oxidoreductase
   3-Hydroxy-OPC6-CoA + NAD+ <=> 3-Oxo-OPC6-CoA + H+ + NADH  (cytosol)
   Genes: SAG0376_RS117140

3. 3-Hydroxy-OPC8-CoA:NAD+ Oxidoreductase
   3-Hydroxy-OPC8-CoA + NAD+ <=> 3-Oxo-OPC8-CoA + H+ + NADH  (cytosol)
   Genes: SAG0376_RS117140

Subsystem: Fatty acid biosynthesis